Cardiolipin Biosynthesis CL(i-13:0/i-12:0/a-21:0/i-14:0) (SMP0056964, PW057885)

Organism: Homo sapiens
Category: Disease

Description:
Cardiolipin (CL) is an important component of the inner mitochondrial membrane where it constitutes about 20% of the total lipid composition. It is essential for the optimal function of numerous enzymes that are involved in mitochondrial energy metabolism. (Wikipedia) Cardiolipin biosynthesis occurs mainly in the mitochondria, but there also exists an alternative synthesis route for CDP-diacylglycerol that takes place in the endoplasmic reticulum. This second route may supplement this pathway. All membrane-localized enzymes are coloured dark green in the image. First, dihydroxyacetone phosphate (or glycerone phosphate) from glycolysis is used by the cytosolic enzyme glycerol-3-phosphate dehydrogenase [NAD(+)] to synthesize sn-glycerol 3-phosphate. Second, the mitochondrial outer membrane enzyme glycerol-3-phosphate acyltransferase esterifies an acyl-group to the sn-1 position of sn-glycerol 3-phosphate to form 1-acyl-sn-glycerol 3-phosphate (lysophosphatidic acid or LPA). Third, the enzyme 1-acyl-sn-glycerol-3-phosphate acyltransferase converts LPA into phosphatidic acid (PA or 1,2-diacyl-sn-glycerol 3-phosphate) by esterifying an acyl-group to the sn-2 position of the glycerol backbone. PA is then transferred to the inner mitochondrial membrane to continue cardiolipin synthesis. Fourth, magnesium-dependent phosphatidate cytidylyltransferase catalyzes the conversion of PA into CDP-diacylglycerol. Fifth, CDP-diacylglycerol--glycerol-3-phosphate 3-phosphatidyltransferase synthesizes phosphatidylglycerophosphate (PGP). Sixth, phosphatidylglycerophosphatase and protein-tyrosine phosphatase dephosphorylates PGP to form phosphatidylglycerol (PG). Last, cardiolipin synthase catalyzes the synthesis of cardiolipin by transferring a phosphatidyl group from a second CDP-diacylglycerol to PG. It requires a divalent metal cation cofactor. Newly synthesized cardiolipins undergo remodeling, a process carried out by the enzyme tafazzin. A mutated tafazzin gene disrupts this post-synthetic remodeling and causes Barth syndrome (BTHS), an X-linked human disease (PMID: 16973164). BTHS patients seem to lack acyl specificity and consequently, many potential cardiolipin species can exist (PMID: 16226238).

Proteins:
Phosphatidate cytidylyltransferase 2 (CDS2, O95674); Cardiolipin synthase (CRLS1, Q9UJA2); CDP-diacylglycerol--glycerol-3-phosphate 3-phosphatidyltransferase, mitochondrial (PGS1, Q32NB8); Glycerol-3-phosphate acyltransferase 1, mitochondrial (GPAM, Q9HCL2); Glycerol-3-phosphate dehydrogenase [NAD(+)], cytoplasmic (GPD1, P21695); Phosphatidylglycerophosphatase and protein-tyrosine phosphatase 1 (PTPMT1, Q8WUK0); 1-acyl-sn-glycerol-3-phosphate acyltransferase epsilon (AGPAT5, Q9NUQ2)

Metabolites:
CDP-DG(a-21:0/i-14:0); CDP-DG(i-13:0/i-12:0); CL(i-13:0/i-12:0/a-21:0/i-14:0); Coenzyme A; Cytidine monophosphate; Cytidine triphosphate; Dihydroxyacetone phosphate; Glycerol 3-phosphate; Hydrogen Ion; Isododecanoyl-CoA; Isotridecanoyl-CoA; LPA(i-13:0/0:0); NAD; NADH; PA(i-13:0/i-12:0); PG(i-13:0/i-12:0); PGP(i-13:0/i-12:0); Phosphate; Pyrophosphate; Water

Reactions:
1. NADH + Dihydroxyacetone phosphate + Hydrogen Ion => NAD + Glycerol 3-phosphate; catalyst: Glycerol-3-phosphate dehydrogenase [NAD(+)], cytoplasmic (GPD1)
2. Isotridecanoyl-CoA + Glycerol 3-phosphate => Coenzyme A + LPA(i-13:0/0:0); catalyst: Glycerol-3-phosphate acyltransferase 1, mitochondrial (GPAM)
3. LPA(i-13:0/0:0) + Isododecanoyl-CoA => Coenzyme A + PA(i-13:0/i-12:0); catalyst: 1-acyl-sn-glycerol-3-phosphate acyltransferase epsilon (AGPAT5)
4. Cytidine triphosphate + PA(i-13:0/i-12:0) => CDP-DG(i-13:0/i-12:0) + Pyrophosphate; catalyst: Phosphatidate cytidylyltransferase 2 (CDS2); EC 2.7.7.41
5. CDP-DG(i-13:0/i-12:0) + Glycerol 3-phosphate => Cytidine monophosphate + PGP(i-13:0/i-12:0); catalyst: CDP-diacylglycerol--glycerol-3-phosphate 3-phosphatidyltransferase, mitochondrial (PGS1); EC 2.7.8.5
6. Water + PGP(i-13:0/i-12:0) => PG(i-13:0/i-12:0) + Phosphate; catalyst: Phosphatidylglycerophosphatase and protein-tyrosine phosphatase 1 (PTPMT1)
7. CDP-DG(a-21:0/i-14:0) + PG(i-13:0/i-12:0) => Cytidine monophosphate + CL(i-13:0/i-12:0/a-21:0/i-14:0); catalyst: Cardiolipin synthase (CRLS1)

Linked pathways:
Glycolysis via Dihydroxyacetone phosphate

References:
PMID 16678169, PMID 21173190, PMID 22409430, PMID 18238778, PMID 16460752, PMID 24549054, PMID 7772607, PMID 14702039, PMID 17974005